One subsystem of AGORA2 Bacillus cereus HuA2 4, a genome-scale metabolic model of Bacillus cereus HuA2 4, version 2.01: 4 reactions and 6 genes.

1. galactarate dehydratase, EC 4.2.1.42
   D-Galactarate -> 5-Dehydro-4-deoxy-D-glucarate + H2O  (cytosol)
   Genes: IG7_RS27540 or WP_002140855.1 or IG7_RS01870 or IG7_RS05375
   MetaNetX MNXR2498

2. L-gulono-1,4-lactone oxidase (EC 1.1.3.8)
   L-ascorbate + H+ <-> L-xylo-Hexulonolactone  (cytosol)
   Genes: IG7_RS02770
   MetaNetX MNXR93671

3. L-gulono-1,4-lactone oxidase (EC 1.1.3.8)
   L-gulono-1,4-lactone + O2 -> Hydrogen peroxide + L-xylo-Hexulonolactone  (cytosol)
   Genes: IG7_RS02770
   MetaNetX MNXR5634

4. L-Gulono-1,4-lactone lactonohydrolase
   L-gulono-1,4-lactone + H2O <-> L-gulonate + H+  (cytosol)
   Genes: WP_002029319.1

Genes: IG7_RS27540, WP_002140855.1, IG7_RS01870, IG7_RS05375, IG7_RS02770, WP_002029319.1

Subsystem: Ascorbate and aldarate metabolism